Pathway: Mismatch repair - Streptococcus pyogenes M1 476 (serotype M1)
KEGG pathway spym03430
Organism: Streptococcus pyogenes M1 476 (serotype M1) (Prokaryotes > Bacteria > Bacilli > Streptococcus)
The steps and any description are KEGG's general ones. This genome's genes are matched to them by orthology.
Only part of this genome's gene assignments is listed here.
Class: Genetic Information Processing > Replication and repair

Genes
ligA (M1GAS476_0631): NAD-dependent DNA ligase [K01972; EC 6.5.1.2]
dnaE (M1GAS476_1045): DNA polymerase III [K02337; EC 2.7.7.7]
dnaN (M1GAS476_0002): DNA polymerase III subunit beta [K02338; EC 2.7.7.7]
holA (M1GAS476_1209): DNA polymerase III subunit delta [K02340; EC 2.7.7.7]
dnaX (M1GAS476_0399): DNA polymerase III subunit delta' [K02341; EC 2.7.7.7]
dnaQ (M1GAS476_1662): DNA polymerase III subunit epsilon [K02342; EC 2.7.7.7]
M1GAS476_1173: DNA polymerase III subunits gamma/tau [K02343; EC 2.7.7.7]
mutS (M1GAS476_1854): DNA mismatch repair protein MutS [K03555]
mutL (M1GAS476_1853): DNA mismatch repair protein MutL [K03572]
xseA (M1GAS476_1296): exodeoxyribonuclease VII large subunit [K03601; EC 3.1.11.6]
pcrA (M1GAS476_1033): DNA helicase II [K03657; EC 5.6.2.4]
polC (M1GAS476_0264): DNA polymerase III [K03763; EC 2.7.7.7]
mutS2 (M1GAS476_1638): DNA mismatch repair protein MutS2 [K07456]
recJ (M1GAS476_0792): single-stranded-DNA-specific exonuclease [K07462; EC 3.1.-.-]
